One subsystem of iSB619 (mtefagh/sparseQFCA.jl), a genome-scale metabolic model of an organism or community that the file does not name: 3 reactions and 105 genes.
The model file names no subsystems; reactions are grouped by the subsystem or pathway that their identifiers have in BiGG, VMH, KEGG or MetaCyc, so a group may be only a fragment of its pathway.

1. 4-aminobenzoate synthase, EC 4.1.3.38
   0.0003 10-Formyltetrahydrofolate [cytosol] + 2.49851 1,2-Daicylglycerol (Saureus) [cytosol] + 0.0381 LL-2,6-Diaminoheptanedioate [cytosol] + 0.000593693 2-Methylbutanoyl-CoA [cytosol] + 3.70941e-14 C'-(3-Indolyl)-glycerol 3-phosphate [cytosol] + 0.00147342 3-Methyl-2-oxobutanoate [cytosol] + 5.1111e-05 (S)-3-Methyl-2-oxopentanoate [cytosol] + 0.000212553 4-Methyl-2-oxopentanoate [cytosol] + 0.5625 5-Amino-4-oxopentanoate [cytosol] + 4.44089e-16 5-Amino-6-(5'-phosphoribitylamino)uracil [cytosol] + 1 R 5 Phosphomevalonate C6H10O7P [cytosol] + 1 Acetoacetyl-CoA [cytosol] + 1.01865 Acetyl-CoA [cytosol] + 0.0366 N-Acetyl-D-glucosamine 1-phosphate [cytosol] + 0.0189583 N-Acetyl-D-glucosamine [cytosol] + 0.0707547 D-Alanine [cytosol] + 0.258 L-Alanine [cytosol] + 9 S-Adenosyl-L-methionine [cytosol] + 0.1164 L-Arginine [cytosol] + 0.1344 L-Asparagine [cytosol] + 0.1344 L-Aspartate [cytosol] + 625.022 ATP C10H12N5O13P3 [cytosol] + 0.00369512 CDPdiacylglycerol (Saureus) [cytosol] + 0.212226 CDPglycerol C12H19N3O13P2 [cytosol] + Chorismate [cytosol] + 0.0752952 Cardiolipin (Saureus) [cytosol] + 4.44089e-16 Coproporphyrinogen III [cytosol] + 3.77358e-05 CTP C9H12N3O14P3 [cytosol] + 0.0237 L-Cysteine [cytosol] + 0.0789474 DADP C10H12N5O9P2 [cytosol] + 0.0159 DCMP C9H12N3O7P [cytosol] + 0.05 DGDP C10H12N5O10P2 [cytosol] + Dihydroneopterin [cytosol] + 4.5 6,7-Dimethyl-8-(1-D-ribityl)lumazine [cytosol] + 9.39324e-11 Dimethylallyl diphosphate [cytosol] + 2.07514 DUDP C9H11N2O11P2 [cytosol] + 12.7243 D-Fructose 6-phosphate [cytosol] + 23.0996 Fatty acid (Iso-C17:0) [cytosol] + 54.2998 Fatty acid (Anteiso-C17:0) [cytosol] + 57.8996 Fatty acid (Iso-C15:0) [cytosol] + 98.1 Fatty acid (Anteiso-C15:0) [cytosol] + 14.098 Fatty acid (iso-C16:0) [cytosol] + 4.5 Fe2+ [cytosol] + 6.42742e-16 D-Glucose 1-phosphate [cytosol] + 12.7243 Glyceraldehyde 3-phosphate [cytosol] + 8.52256e-05 D-Glucose 6-phosphate [cytosol] + 0.0069 D-Glucosamine 1-phosphate [cytosol] + 0.15334 Glucosyl Phosphoglycerol (SA) [cytosol] + 1.28229 L-Glutamine [cytosol] + 3.4779 L-Glutamate [cytosol] + 0.1653 Glycine [cytosol] + 0.000187525 Glycerol 3-phosphate [cytosol] + 0.167175 GMP C10H12N5O8P [cytosol] + 0.00849057 Glycerol teichoic acid (n=25), unlinked, unsubstituted [cytosol] + 0.00849057 Glycerol teichoic acid (n=25), unlinked, D-ala substituted [cytosol] + 0.00849057 Glycerol teichoic acid (n=25), unlinked, glucose substituted [cytosol] + 4 GTP C10H12N5O14P3 [cytosol] + 611.885 H2O [cytosol] + 0.0153061 L-Homocysteine [cytosol] + 30.3 Hexadecanoate (n-C16:0) [cytosol] + 0.0228103 L-Histidine [cytosol] + 0.00580429 Isobutyryl-CoA [cytosol] + 0.1218 L-Isoleucine [cytosol] + 8.59278e-13 3-(Imidazol-4-yl)-2-oxopropyl phosphate [cytosol] + 8 Isopentenyl diphosphate [cytosol] + 0.000640758 Isovaleryl-CoA [cytosol] + 0.2163 L-Leucine [cytosol] + 0.1675 L-Lysine [cytosol] + 0.163599 Malonyl CoA C24H33N7O19P3S [cytosol] + 0.056702 5,10-Methylenetetrahydrofolate [cytosol] + 1.43199e-10 Nicotinate [cytosol] + 5.52811 NAD+ [cytosol] + 5.57103 NADPH [cytosol] + 10.5 O2 [cytosol] + 0.0266865 Phosphatidylethanolamine (Saureus) [cytosol] + 0.0168539 Phosphoenolpyruvate [cytosol] + 0.0693079 Phosphatidylglycerol (Saureus) [cytosol] + 0.0999 L-Phenylalanine [cytosol] + 0.00442 Phosphatidyllysine SA2 [cytosol] + 5.625 Porphobilinogen [cytosol] + 1.2407e-10 Protoporphyrin [cytosol] + 0.0636 L-Proline [cytosol] + 10.4651 5-Phospho-alpha-D-ribose 1-diphosphate [cytosol] + 3.0003 Putrescine [cytosol] + 2.13154e-13 Alpha-D-Ribose 1-phosphate [cytosol] + 0.00393185 Alpha-D-Ribose 5-phosphate [cytosol] + 1.5 D-Ribulose 5-phosphate [cytosol] + 0.0786742 L-Serine [cytosol] + 5.60263e-12 Succinyl-CoA [cytosol] + 0.0753105 Minor teichoic acid (acetylgalactosamine glucose phosphate, n=30) [cytosol] + 0.0761797 L-Threonine [cytosol] + 2.03417e-05 L-Threonine [extracellular space] + 0.0381 L-Tryptophan [cytosol] + 0.069 L-Tyrosine [cytosol] + 0.0190792 UDP-N-acetyl-D-glucosamine [cytosol] + 0.00754717 UDP-N-acetyl-D-mannosamine [cytosol] + 0.0365461 UDP-N-acetylmuramate [cytosol] + 0.314336 UDP-N-acetyl-D-galactosamine [cytosol] + 248.977 UDPglucose [cytosol] + 1.29227 UMP C9H11N2O9P [cytosol] + 4.5 Uroporphyrinogen III [cytosol] + 3.90354e-13 Uracil [extracellular space] + 0.107333 Urea CH4N2O [cytosol] + 2.52243e-08 Uridine [cytosol] + 8.52256e-05 UTP C9H11N2O15P3 [cytosol] + 32.3862 L-Valine [cytosol] + 17.4216 Xanthine [cytosol] => 4.44089e-16 2 5 Diamino 6 hydroxy 4 5 phosphoribosylamino pyrimidine C9H14N5O8P [cytosol] + 4.5 4-(1-D-Ribitylamino)-5-aminouracil [cytosol] + 4.44089e-16 5-Methylthioadenosine [cytosol] + 7.11237e-17 5-Methyltetrahydrofolate [cytosol] + 2.9997 SA Free Fatty Acids [cytosol] + 617.743 ADP C10H12N5O10P2 [cytosol] + 6 S-Adenosyl-L-homocysteine [cytosol] + 1 2-Amino-4-hydroxy-6-(erythro-1,2,3-trihydroxypropyl)dihydropteridine triphosphate [cytosol] + 0.0206897 5-Amino-1-(5-Phospho-D-ribosyl)imidazole-4-carboxamide [cytosol] + 3.02069 2-Oxoglutarate [cytosol] + 5.66495 AMP C10H12N5O7P [cytosol] + 0.33102 CMP C9H12N3O8P [cytosol] + 22.2733 CO2 [cytosol] + 2.18929 CoA [cytosol] + 0.00393185 Cytidine [cytosol] + 0.0166737 DAMP C10H12N5O6P [cytosol] + 0.0394737 DATP C10H12N5O12P3 [cytosol] + 2.22045e-16 3,4-dihydroxy-2-butanone 4-phosphate [cytosol] + 2.48555 Diglucosyl-diacylglycerol (SA) 2 [cytosol] + 0.032 DGMP C10H12N5O7P [cytosol] + 1.00162 7,8-Dihydrofolate [cytosol] + 1.07074e-10 Deamino-NAD+ [cytosol] + 0.0191959 DTMP C10H13N2O8P [cytosol] + 2.03405 DUMP C9H11N2O8P [cytosol] + 12.7243 D-Erythrose 4-phosphate [cytosol] + 0.000352602 Fatty Acid (Anteiso-C19:0) [cytosol] + 0.00522483 Fatty acid (Iso-C14:0) [cytosol] + 0.00107404 Fatty Acid (C20:0) [cytosol] + 2.9997 FAD [cytosol] + 2.22045e-16 Fe2+ [extracellular space] + 4.35079e-11 FMN C17H19N4O9P [cytosol] + 8.5 Formate [cytosol] + 0.046875 GDP C10H12N5O11P2 [cytosol] + 0.000239044 Glycerol [cytosol] + 4.44089e-16 Geranyl diphosphate [cytosol] + 592.889 H+ [cytosol] + 34.0441 H+ [extracellular space] + 2.9997 Heme O C49H56FeN4O5 [cytosol] + 2.22045e-16 Hydroxymethylglutaryl CoA C27H39N7O20P3S [cytosol] + 2.95711 L-Methionine [cytosol] + 1 R Mevalonate C6H11O4 [cytosol] + 1.43199e-10 Nicotinate [extracellular space] + 4.02781 NADH [cytosol] + 8.57073 NADP+ [cytosol] + 7.71467 Ammonium [cytosol] + 0.00057776 Octadecanoate (n-C18:0) [cytosol] + 1.35869e-06 Phosphatidate (Saureus) [cytosol] + 0.0009 Phosphatidylalanine SA2 [cytosol] + 0.0009 Phosphatidylglycine SA2 [cytosol] + 615.828 Phosphate [cytosol] + 2.27237e-05 Phosphate [extracellular space] + 0.0009 Phosphatidylleucine SA2 [cytosol] + 29.7442 Diphosphate [cytosol] + 1.2407e-10 Protoporphyrinogen IX [cytosol] + 3.46945e-18 1-(5-Phosphoribosyl)-ATP [cytosol] + 8.59278e-13 5-[(5-phospho-1-deoxyribulos-1-ylamino)methylideneamino]-1-(5-phosphoribosyl)imidazole-4-carboxamide [cytosol] + 5.0822e-21 Phosphatidylserine (Saureus) [cytosol] + Pyruvate [cytosol] + 2.9997 Siroheme C42H36FeN4O16 [cytosol] + 2.9997 Spermidine [cytosol] + 5.60263e-12 Succinate [cytosol] + 0.0544798 5,6,7,8-Tetrahydrofolate [cytosol] + 2.9997 Thiamin [cytosol] + 0.0169833 Tetradecanoate (n-C14:0) [cytosol] + 250.521 UDP C9H11N2O12P2 [cytosol] + 3.90354e-13 Uracil [cytosol] + 32.2626 L-Valine [extracellular space] + 11.4772 Xanthine [extracellular space] + 5.94444 Xanthosine 5'-phosphate [cytosol] + 12.7243 D-Xylulose 5-phosphate [cytosol]
   Genes: SA_RS03815 and SA_RS03810 and SA_RS11660 and SA_RS08235 and SA_RS08940 and SA_RS08950 and SA_RS14145 and SA_RS10880 and SA_RS07970 and SA_RS08945 and SA_RS05975 and SA_RS07140 and SA_RS08370 and SA_RS02720 and SA_RS08955 and SA_RS02715 and SA_RS07660 and SA_RS03170 and SA_RS09330 and SA_RS13570 and SA_RS06310 and SA_RS09645 and SA_RS03430 and SA_RS13120 and SA_RS13765 and SA_RS05975 and SA_RS08420 and SA_RS02860 and SA_RS07660 and SA_RS03895 and SA_RS08945 and SA_RS05465 and SA_RS14140 and SA_RS08410 and SA_RS13370 and SA_RS13375 and SA_RS02725 and SA_RS14135 and SA_RS14115 and SA_RS14125 and SA_RS14130 and SA_RS12270 and SA_RS04780 and SA_RS04785 and SA_RS04780 and SA_RS04785 and SA_RS04780 and SA_RS04785 and SA_RS04780 and SA_RS04785 and SA_RS04780 and SA_RS04785 and SA_RS04780 and SA_RS04785 and SA_RS04780 and SA_RS04785 and SA_RS04780 and SA_RS04785 and SA_RS04780 and SA_RS04785 and SA_RS04780 and SA_RS04785 and SA_RS01970 and SA_RS01975 and SA_RS08050 and SA_RS04895 and SA_RS09920 and SA_RS09925 and SA_RS08025 and SA_RS07630 and SA_RS07635 and SA_RS07640 and SA_RS07630 and SA_RS07635 and SA_RS07640 and SA_RS07630 and SA_RS07635 and SA_RS07640 and SA_RS11275 and SA_RS07090 and SA_RS06365 and SA_RS08940 and SA_RS08950 and SA_RS03175 and SA_RS08400 and SA_RS00840 and SA_RS09325 and SA_RS14110 and SA_RS14110 and SA_RS14120 and SA_RS11130 and SA_RS06310 and SA_RS08950 and SA_RS08940 and SA_RS13815 and SA_RS13815 and SA_RS06165 and SA_RS06170 and SA_RS01435 and SA_RS01440 and SA_RS03045 and SA_RS03405 and SA_RS03410 and SA_RS03415 and SA_RS03425 and SA_RS03430 and SA_RS01435 and SA_RS01440 and SA_RS03045 and SA_RS03405 and SA_RS03410 and SA_RS03415 and SA_RS03425 and SA_RS03430 and SA_RS04530 and SA_RS04535 and SA_RS04540 and SA_RS04545 and SA_RS01435 and SA_RS01440 and SA_RS03045 and SA_RS03405 and SA_RS03410 and SA_RS03415 and SA_RS03425 and SA_RS03430 and SA_RS01435 and SA_RS01440 and SA_RS03045 and SA_RS03405 and SA_RS03410 and SA_RS03415 and SA_RS03425 and SA_RS03430 and SA_RS06690 and SA_RS07145 and SA_RS06845 and SA_RS06850 and SA_RS11005 and SA_RS11070 and SA_RS11370 and SA_RS03950 and SA_RS07420 and SA_RS12540 and SA_RS08405 and SA_RS09335 and SA_RS05925 and SA2088 and SA_RS11965 and SA_RS11970 and SA_RS11975 and SA_RS11980 and SA_RS11985 and SA_RS11990 and SA_RS06240 and SA_RS08115 and SA_RS08115 and SA_RS07035 and SA_RS02140 and SA_RS02140 and SA_RS02135

2. Dihydroneopterin monophosphate dephosphorylase, EC 3.6.1, 3.6.1.-
   1.26831e-14 C'-(3-Indolyl)-glycerol 3-phosphate [cytosol] + 2.26663e-12 N-Acetyl-D-glucosamine 1-phosphate [cytosol] + 2-Amino-4-hydroxy-6-(erythro-1,2,3-trihydroxypropyl)dihydropteridine triphosphate [cytosol] + 93.7105 ATP C10H12N5O13P3 [cytosol] + 1.42109e-14 DUDP C9H11N2O11P2 [cytosol] + 4807.51 D-Fructose 6-phosphate [cytosol] + 4807.51 Glyceraldehyde 3-phosphate [cytosol] + 3.08781e-16 GTP C10H12N5O14P3 [cytosol] + 2 H2O [cytosol] + 3112.64 H+ [extracellular space] + 5.34087e-10 5-Phospho-alpha-D-ribose 1-diphosphate [cytosol] + 1.26831e-14 L-Serine [cytosol] + 1.74083e-12 Succinyl-CoA [cytosol] + 3.33067e-16 L-Threonine [extracellular space] + 1.06581e-14 Uracil [extracellular space] + 2.77556e-17 Urea CH4N2O [cytosol] + 93.0532 Uridine [cytosol] + 2.26663e-12 UTP C9H11N2O15P3 [cytosol] + 5.64134 L-Valine [cytosol] + 3118.28 Xanthine [extracellular space] => 93.7105 ADP C10H12N5O10P2 [cytosol] + 2.77556e-17 CO2 [cytosol] + 1.74083e-12 CoA [cytosol] + Dihydroneopterin [cytosol] + 1.42109e-14 DUMP C9H11N2O8P [cytosol] + 4807.51 D-Erythrose 4-phosphate [cytosol] + 3.08781e-16 GDP C10H12N5O11P2 [cytosol] + 3206.69 H+ [cytosol] + 5.55112e-17 Ammonium [cytosol] + 1 Phosphate [cytosol] + 1 Diphosphate [cytosol] + 1.74083e-12 Succinate [cytosol] + 3.33067e-16 L-Threonine [cytosol] + 1.26831e-14 L-Tryptophan [cytosol] + 2.26663e-12 UDP-N-acetyl-D-glucosamine [cytosol] + 0.657357 UDP C9H11N2O12P2 [cytosol] + 92.3958 UMP C9H11N2O9P [cytosol] + 1.06581e-14 Uracil [cytosol] + 5.64134 L-Valine [extracellular space] + 3118.28 Xanthine [cytosol] + 5.34087e-10 Xanthosine 5'-phosphate [cytosol] + 4807.51 D-Xylulose 5-phosphate [cytosol]
   Genes: SA_RS07445 and SA_RS07445 and SA_RS06165 and SA_RS06170 and SA_RS06690 and SA_RS06845 and SA_RS06850 and SA_RS11370 and SA_RS07420 and SA_RS05925 and SA2088 and SA_RS11965 and SA_RS11970 and SA_RS11975 and SA_RS11980 and SA_RS11985 and SA_RS11990 and SA_RS06240 and SA_RS08115 and SA_RS08115 and SA_RS07035 and SA_RS02140 and SA_RS02140 and SA_RS02135

3. Acyl-carrier protein synthase, EC 2.7.8.7
   185.958 C'-(3-Indolyl)-glycerol 3-phosphate [cytosol] + 0.687098 N-Acetyl-D-glucosamine 1-phosphate [cytosol] + 111.529 ATP C10H12N5O13P3 [cytosol] + 84.6688 DUDP C9H11N2O11P2 [cytosol] + 6.93889e-16 D-Fructose 6-phosphate [cytosol] + 0.067504 GTP C10H12N5O14P3 [cytosol] + 6322.88 5-Phospho-alpha-D-ribose 1-diphosphate [cytosol] + 185.958 L-Serine [cytosol] + 2.01624e-14 Succinyl-CoA [cytosol] + 0.000691159 L-Threonine [extracellular space] + 3.27072e-12 Uracil [extracellular space] + 0.0304231 Urea CH4N2O [cytosol] + 193.609 Uridine [cytosol] + 0.687098 UTP C9H11N2O15P3 [cytosol] + 36.0181 L-Valine [cytosol] + 6322.69 Xanthine [cytosol] + 0.185871 Xanthine [extracellular space] => 110.529 ADP C10H12N5O10P2 [cytosol] + 0.0304231 CO2 [cytosol] + 2.01624e-14 CoA [cytosol] + 84.6688 DUMP C9H11N2O8P [cytosol] + 6.93889e-16 D-Erythrose 4-phosphate [cytosol] + 185.958 Glyceraldehyde 3-phosphate [cytosol] + 0.067504 GDP C10H12N5O11P2 [cytosol] + 184.449 H2O [cytosol] + 160.974 H+ [cytosol] + 34.3654 H+ [extracellular space] + 0.0608463 Ammonium [cytosol] + Adenosine 3',5'-bisphosphate [cytosol] + 0.478497 Phosphate [cytosol] + 6324.56 Diphosphate [cytosol] + 2.01624e-14 Succinate [cytosol] + 0.000691159 L-Threonine [cytosol] + 185.958 L-Tryptophan [cytosol] + 0.687098 UDP-N-acetyl-D-glucosamine [cytosol] + 0.177345 UDP C9H11N2O12P2 [cytosol] + 193.432 UMP C9H11N2O9P [cytosol] + 3.27072e-12 Uracil [cytosol] + 36.0181 L-Valine [extracellular space] + 6322.88 Xanthosine 5'-phosphate [cytosol] + 6.93889e-16 D-Xylulose 5-phosphate [cytosol]
   Genes: SA_RS10790 and SA_RS01205 and SA_RS08510 and SA_RS05510 and SA_RS06165 and SA_RS06170 and SA_RS06690 and SA_RS06845 and SA_RS06850 and SA_RS11370 and SA_RS07420 and SA_RS05925 and SA2088 and SA_RS11965 and SA_RS11970 and SA_RS11975 and SA_RS11980 and SA_RS11985 and SA_RS11990 and SA_RS06240 and SA_RS08115 and SA_RS08115 and SA_RS07035 and SA_RS02140 and SA_RS02140 and SA_RS02135

Genes: SA_RS03815, SA_RS03810, SA_RS11660, SA_RS08235, SA_RS08940, SA_RS08950, SA_RS14145, SA_RS10880, SA_RS07970, SA_RS08945, SA_RS05975, SA_RS07140, SA_RS08370, SA_RS02720, SA_RS08955, SA_RS02715, SA_RS07660, SA_RS03170, SA_RS09330, SA_RS13570, SA_RS06310, SA_RS09645, SA_RS03430, SA_RS13120, SA_RS13765, SA_RS08420, SA_RS02860, SA_RS03895, SA_RS05465, SA_RS14140, SA_RS08410, SA_RS13370, SA_RS13375, SA_RS02725, SA_RS14135, SA_RS14115, SA_RS14125, SA_RS14130, SA_RS12270, SA_RS04780, SA_RS04785, SA_RS01970, SA_RS01975, SA_RS08050, SA_RS04895, SA_RS09920, SA_RS09925, SA_RS08025, SA_RS07630, SA_RS07635, SA_RS07640, SA_RS11275, SA_RS07090, SA_RS06365, SA_RS03175, SA_RS08400, SA_RS00840, SA_RS09325, SA_RS14110, SA_RS14120, SA_RS11130, SA_RS13815, SA_RS06165, SA_RS06170, SA_RS01435, SA_RS01440, SA_RS03045, SA_RS03405, SA_RS03410, SA_RS03415, SA_RS03425, SA_RS04530, SA_RS04535, SA_RS04540, SA_RS04545, SA_RS06690, SA_RS07145, SA_RS06845, SA_RS06850, SA_RS11005, SA_RS11070, SA_RS11370, SA_RS03950, SA_RS07420, SA_RS12540, SA_RS08405, SA_RS09335, SA_RS05925, SA2088, SA_RS11965, SA_RS11970, SA_RS11975, SA_RS11980, SA_RS11985, SA_RS11990, SA_RS06240, SA_RS08115, SA_RS07035, SA_RS02140, SA_RS02135, SA_RS10790, SA_RS01205, SA_RS08510, SA_RS05510, SA_RS07445

Subsystem: Cofactor and Prosthetic Group Biosynthesis